One subsystem of 2702.174 (emmamglass/bacterialvaginosis_interactions), a genome-scale metabolic model of Gardnerella vaginalis: 4 reactions and 4 genes.
The model file names no subsystems; reactions are grouped by the subsystem or pathway that their identifiers have in BiGG, VMH, KEGG or MetaCyc, so a group may be only a fragment of its pathway.
The model names genes by KEGG entries, such as gva:HMPREF0424_0623. These are probably homologs, not this organism's own genes.

1. ATP:propanoate phosphotransferase, EC 2.7.2.1, 2.7.2.15
   Propionate + ATP ⇌ Propionyl phosphate + ADP  (cytosol)
   Genes: gva:HMPREF0424_0623

2. PTAALT-RXN, EC 2.3.1.-, 2.3.1.222, 2.3.1.8
   Phosphate + Propionyl-CoA ⇌ CoA + Propionyl phosphate  (cytosol)
   Genes: gva:HMPREF0424_0624

3. 2-Hydroxybutyrate:NAD+ oxidoreductase, EC 1.1.1.27
   2-Hydroxybutyrate + NAD ⇌ 2-Oxobutyrate + NADH + H+  (cytosol)
   Genes: gva:HMPREF0424_0663

4. 2-Oxobutanoate formate lyase, EC 2.3.1.-, 2.3.1.54
   CoA + 2-Oxobutyrate ⇌ Formate + Propionyl-CoA  (cytosol)
   Genes: gva:HMPREF0424_0886

Genes: gva:HMPREF0424_0623, gva:HMPREF0424_0663, gva:HMPREF0424_0886, gva:HMPREF0424_0624

Subsystem: Propanoate metabolism